One subsystem of filtered-Reactions.tbl (DriesClose/Validation-PaRMMoSaHN), a genome-scale metabolic model of an organism or community that the file does not name: 4 reactions and 1 gene.

reaction | equation | compartment | EC | gene rule | PMID
rxn03391 | S-Adenosyl-L-methionine + 2-Hexaprenyl-6-methoxy-1,4-benzoquinone => H+ + S-Adenosyl-homocysteine + 2-Hexaprenyl-3-methyl-6-methoxy-1,4-benzoquinone | cytosol | 2.1.1.201 | MAHDIM_09405 | -
rxn03397_c0 | S-Adenosyl-L-methionine + 2-Octaprenyl-6-methoxy-1,4-benzoquinone => H+ + S-Adenosyl-homocysteine + 2-Octaprenyl-3-methyl-6-methoxy-1,4-benzoquinone | cytosol | 2.1.1.201 | MAHDIM_09405 | -
2-Octaprenyl-6-methoxy-benzoquinol methylase | S-Adenosyl-L-methionine + 2-Octaprenyl-6-methoxy-1,4-benzoquinol => H+ + S-Adenosyl-homocysteine + 2-Octaprenyl3-methyl-6-methoxy- 1,4-benzoquinol | cytosol | 2.1.1.201 | MAHDIM_09405 | -
R08774 | S-Adenosyl-L-methionine + 2-Polyprenyl-6-methoxy-1,4-benzoquinone => H+ + S-Adenosyl-homocysteine + 2-Polyprenyl-3-methyl-6-methoxy-1,4-benzoquinone | cytosol | 2.1.1.201 | MAHDIM_09405 | -

Subsystem: ubiquinol-10 biosynthesis (prokaryotic)